Core_model_1_0_0_alpha (Subasree514/Flux_Simulations): pyrimidineribonucleotidesinterconversion
Organism: an organism or community that the file does not name
3 reactions.

reaction | equation | compartment | EC | gene rule | PMID
UDPKIN-RXN:NIL | ATP + UDP <-> UTP + ADP | cytoplasm | 2.7.4.6 | - | -
UDPKIN-RXN:NIL | UDP + ATP <-> UTP + ADP | plastid | 2.7.4.6 | - | -
CTPSYN-RXN:CTP synthetase | UTP + H2O + L-Glutamine + ATP -> L-Glutamate + ADP + 2 H+ + CTP + Pi | plastid | 6.3.4.2 | - | -